One subsystem of Clostridium_thermocellum_ATCC_27405_SEED_model (yw595/SEED), a genome-scale metabolic model of Acetivibrio thermocellus ATCC 27405: 3 reactions and 3 genes.
The model file names no subsystems; reactions are grouped by the subsystem or pathway that their identifiers have in BiGG, VMH, KEGG or MetaCyc, so a group may be only a fragment of its pathway.

reaction | equation | compartment | EC | gene rule | PMID
L-Glutamate racemase | L-Glutamate <=> D-Glutamate | cytosol | 5.1.1.3 | peg.760 | -
UDP-N-acetylmuramoyl-L-alanine:D-glutamate ligase(ADP-forming) | ATP + D-Glutamate + UDP-N-acetylmuramoyl-L-alanine <=> ADP + Phosphate + H+ + UDP-N-acetylmuramoyl-L-alanyl-D-glutamate | cytosol | 6.3.2.9 | peg.1263 | -
UDP-N-acetylmuramate:L-alanine ligase (ADP-forming) | ATP + L-Alanine + UDP-MurNAc <=> ADP + Phosphate + H+ + UDP-N-acetylmuramoyl-L-alanine | cytosol | 6.3.2.8 | peg.2689 | -

Subsystem: D-Glutamine and D-glutamate metabolism